One subsystem of Path2Models BMID000000142743, a genome-scale metabolic model of Clostridium botulinum (strain 230613 / Type F): 1 reaction and 3 genes.
The model assigns no subsystems; reactions are grouped by the KEGG pathway of their KEGG reaction, so a group may be only a fragment of its pathway. Arrows are two-way because the pipeline did not curate directions.

1. Acetyl-CoA:carbon-dioxide ligase (ADP-forming), EC 6.4.1.2
   H(+) + malonyl-CoA(5-) + ADP + phosphate ⇌ acetyl-CoA(4-) + ATP + bicarbonate  (intracellular)
   Genes: CBF_3785 or CBF_3786 or CBF_3790

Subsystem: Tetracycline biosynthesis